One subsystem of Lactobacillus rhamnosus strain 943_LRHA (Tjmoutinho/Lactobacillus), a genome-scale metabolic model of Lacticaseibacillus rhamnosus: 12 reactions and 5 genes.
The model file names no subsystems; reactions are grouped by the subsystem or pathway that their identifiers have in BiGG, VMH, KEGG or MetaCyc, so a group may be only a fragment of its pathway.

reaction | equation | compartment | EC | gene rule | PMID
[Acyl-carrier-protein] acetyltransferase | CoA + H+ + hexadecanoyl-acp <-> Palmitoyl-CoA + ACP | cytosol | - | 47715__SBML_DOTvSBML_DOT__peg_._1281 | -
Malonyl-CoA:[acyl-carrier-protein] S-malonyltransferase | H+ + Malonyl-CoA + ACP <-> CoA + Malonyl-acyl-carrierprotein- | cytosol | 2.3.1.39, 2.3.1.85, 2.3.1.86 | 47715__SBML_DOTvSBML_DOT__peg_._1281 | -
butyryl-[acyl-carrier protein]:malonyl-[acyl-carrier-protein] C-acyltransferase (decarboxylating) | Butyryl-ACP + Malonyl-acyl-carrierprotein- -> CO2 + 3-Oxohexanoyl-[acp] + ACP | cytosol | 2.3.1.179, 2.3.1.180, 2.3.1.41 | 47715__SBML_DOTvSBML_DOT__peg_._1278 and 47715__SBML_DOTvSBML_DOT__peg_._1283 | -
acetyl-CoA:[acyl-carrier-protein] S-acetyltransferase | Acetyl-CoA + ACP <-> CoA + Acetyl-ACP | cytosol | 2.3.1.179, 2.3.1.180, 2.3.1.38 | 47715__SBML_DOTvSBML_DOT__peg_._1278 and 47715__SBML_DOTvSBML_DOT__peg_._1283 | -
Acyl-[acyl-carrier-protein]:malonyl-[acyl-carrier-protein] C-acyltransferase (decarboxylating) | Malonyl-acyl-carrierprotein- + Acetyl-ACP -> CO2 + Acetoacetyl-ACP + ACP | cytosol | 2.3.1.179, 2.3.1.180, 2.3.1.41 | 47715__SBML_DOTvSBML_DOT__peg_._1278 and 47715__SBML_DOTvSBML_DOT__peg_._1283 | -
hexanoyl-[acyl-carrier protein]:malonyl-[acyl-carrier-protein] C-acyltransferase (decarboxylating) | H+ + Hexanoyl-ACP + Malonyl-acyl-carrierprotein- -> CO2 + 3-oxooctanoyl-acp + ACP | cytosol | 2.3.1.179, 2.3.1.180, 2.3.1.41 | 47715__SBML_DOTvSBML_DOT__peg_._1278 and 47715__SBML_DOTvSBML_DOT__peg_._1283 | -
Decanoyl-[acyl-carrier protein]:malonyl-[acyl-carrier-protein] C-acyltransferase (decarboxylating) | Decanoyl-ACP + Malonyl-acyl-carrierprotein- -> CO2 + 3-oxododecanoyl-acp + ACP | cytosol | 2.3.1.179, 2.3.1.180, 2.3.1.41 | 47715__SBML_DOTvSBML_DOT__peg_._1278 and 47715__SBML_DOTvSBML_DOT__peg_._1283 | -
dodecanoyl-[acyl-carrier-protein]:malonyl-[acyl-carrier-protein] C-acyltransferase (decarboxylating) | Dodecanoyl-ACP + Malonyl-acyl-carrierprotein- -> CO2 + 3-oxotetradecanoyl-acp + ACP | cytosol | 2.3.1.179, 2.3.1.180, 2.3.1.41 | 47715__SBML_DOTvSBML_DOT__peg_._1278 and 47715__SBML_DOTvSBML_DOT__peg_._1283 | -
Tetradecanoyl-[acyl-carrier protein]:malonyl-[acyl-carrier-protein] C-acyltransferase (decarboxylating) | Myristoyl-ACP + Malonyl-acyl-carrierprotein- -> CO2 + 3-oxohexadecanoyl-acp + ACP | cytosol | 2.3.1.179, 2.3.1.180, 2.3.1.41 | 47715__SBML_DOTvSBML_DOT__peg_._1278 and 47715__SBML_DOTvSBML_DOT__peg_._1283 | -
Octanoyl-[acyl-carrier protein]:malonyl-[acyl-carrier-protein] C-acyltransferase (decarboxylating) | Octanoyl-ACP + Malonyl-acyl-carrierprotein- -> CO2 + 3-oxodecanoyl-acp + ACP | cytosol | 2.3.1.179, 2.3.1.180, 2.3.1.41 | 47715__SBML_DOTvSBML_DOT__peg_._1278 and 47715__SBML_DOTvSBML_DOT__peg_._1283 | -
Palmitate:CoA ligase (AMP-forming) | ATP + CoA + Palmitate -> PPi + AMP + H+ + Palmitoyl-CoA | cytosol | 6.2.1.3 | 47715__SBML_DOTvSBML_DOT__peg_._403 | -
Acetyl-CoA:carbon-dioxide ligase (ADP-forming) | ATP + Acetyl-CoA + H2CO3 <-> ADP + Phosphate + H+ + Malonyl-CoA | cytosol | 6.4.1.2 | 47715__SBML_DOTvSBML_DOT__peg_._2233 | -

Subsystem: Fatty acid biosynthesis